Cardiolipin Biosynthesis CL(22:5(4Z,7Z,10Z,13Z,16Z)/22:5(4Z,7Z,10Z,13Z,16Z)/22:5(7Z,10Z,13Z,16Z,19Z)/22:5(7Z,10Z,13Z,16Z,19Z)) (SMP0080181, PW081197)

Organism: Bos taurus
Category: Metabolic

Reactions and transport:
1. NADH + Dihydroxyacetone phosphate + Hydrogen Ion => NAD + Glycerol 3-phosphate; catalyst: Glycerol-3-phosphate dehydrogenase [NAD(+)], cytoplasmic (GPD1)
2. Osbondoyl-CoA + Glycerol 3-phosphate => Coenzyme A + LPA(22:5(4Z,7Z,10Z,13Z,16Z)/0:0); catalyst: Dihydroxyacetone phosphate acyltransferase (GNPAT)
3. Osbondoyl-CoA + LPA(22:5(4Z,7Z,10Z,13Z,16Z)/0:0) => Coenzyme A + PA(22:5(4Z,7Z,10Z,13Z,16Z)/22:5(4Z,7Z,10Z,13Z,16Z)); catalyst: 1-acyl-sn-glycerol-3-phosphate acyltransferase delta (AGPAT4)
4. Transport: PA(22:5(4Z,7Z,10Z,13Z,16Z)/22:5(4Z,7Z,10Z,13Z,16Z)) [Mitochondrial Outer Membrane] => PA(22:5(4Z,7Z,10Z,13Z,16Z)/22:5(4Z,7Z,10Z,13Z,16Z)) [Mitochondrial Inner Membrane]
5. Cytidine triphosphate + PA(22:5(4Z,7Z,10Z,13Z,16Z)/22:5(4Z,7Z,10Z,13Z,16Z)) => CDP-DG(22:5(4Z,7Z,10Z,13Z,16Z)/22:5(4Z,7Z,10Z,13Z,16Z)) + Pyrophosphate; catalyst: Phosphatidate cytidylyltransferase 2 (CDS2); EC 2.7.7.41
6. CDP-DG(22:5(4Z,7Z,10Z,13Z,16Z)/22:5(4Z,7Z,10Z,13Z,16Z)) + Glycerol 3-phosphate => Cytidine monophosphate + PGP(22:5(4Z,7Z,10Z,13Z,16Z)/22:5(4Z,7Z,10Z,13Z,16Z)); catalyst: CDP-diacylglycerol--glycerol-3-phosphate 3-phosphatidyltransferase, mitochondrial (PGS1); EC 2.7.8.5
7. Water + PGP(22:5(4Z,7Z,10Z,13Z,16Z)/22:5(4Z,7Z,10Z,13Z,16Z)) => Phosphate + PG(22:5(4Z,7Z,10Z,13Z,16Z)/22:5(4Z,7Z,10Z,13Z,16Z)); catalyst: Protein tyrosine phosphatase, mitochondrial 1 (PTPMT1)
8. CDP-DG(22:5(7Z,10Z,13Z,16Z,19Z)/22:5(7Z,10Z,13Z,16Z,19Z)) + PG(22:5(4Z,7Z,10Z,13Z,16Z)/22:5(4Z,7Z,10Z,13Z,16Z)) => Cytidine monophosphate + CL(22:5(4Z,7Z,10Z,13Z,16Z)/22:5(4Z,7Z,10Z,13Z,16Z)/22:5(7Z,10Z,13Z,16Z,19Z)/22:5(7Z,10Z,13Z,16Z,19Z)); catalyst: CRLS1 protein (CRLS1)

Linked pathways:
Glycolysis via Dihydroxyacetone phosphate

Proteins:
Glycerol-3-phosphate dehydrogenase [NAD(+)], cytoplasmic (GPD1, Q5EA88); Phosphatidate cytidylyltransferase 2 (CDS2, A0JNC1); Dihydroxyacetone phosphate acyltransferase (GNPAT, A4IF87); CDP-diacylglycerol--glycerol-3-phosphate 3-phosphatidyltransferase, mitochondrial (PGS1, Q2KJ28); CRLS1 protein (CRLS1, A5PJS7); Protein tyrosine phosphatase, mitochondrial 1 (PTPMT1, Q2NKZ7); 1-acyl-sn-glycerol-3-phosphate acyltransferase delta (AGPAT4, Q5E9R2)

Metabolites:
CDP-DG(22:5(4Z,7Z,10Z,13Z,16Z)/22:5(4Z,7Z,10Z,13Z,16Z)); CDP-DG(22:5(7Z,10Z,13Z,16Z,19Z)/22:5(7Z,10Z,13Z,16Z,19Z)); CL(22:5(4Z,7Z,10Z,13Z,16Z)/22:5(4Z,7Z,10Z,13Z,16Z)/22:5(7Z,10Z,13Z,16Z,19Z)/22:5(7Z,10Z,13Z,16Z,19Z)); Coenzyme A; Cytidine monophosphate; Cytidine triphosphate; Dihydroxyacetone phosphate; Glycerol 3-phosphate; Hydrogen Ion; LPA(22:5(4Z,7Z,10Z,13Z,16Z)/0:0); NAD; NADH; Osbondoyl-CoA; PA(22:5(4Z,7Z,10Z,13Z,16Z)/22:5(4Z,7Z,10Z,13Z,16Z)); PG(22:5(4Z,7Z,10Z,13Z,16Z)/22:5(4Z,7Z,10Z,13Z,16Z)); PGP(22:5(4Z,7Z,10Z,13Z,16Z)/22:5(4Z,7Z,10Z,13Z,16Z)); Phosphate; Pyrophosphate; Water

Description:
Cardiolipin (CL) is an important component of the inner mitochondrial membrane where it constitutes about 20% of the total lipid composition. It is essential for the optimal function of numerous enzymes that are involved in mitochondrial energy metabolism. (Wikipedia) Cardiolipin biosynthesis occurs mainly in the mitochondria, but there also exists an alternative synthesis route for CDP-diacylglycerol that takes place in the endoplasmic reticulum. This second route may supplement this pathway. All membrane-localized enzymes are coloured dark green in the image. First, dihydroxyacetone phosphate (or glycerone phosphate) from glycolysis is used by the cytosolic enzyme glycerol-3-phosphate dehydrogenase [NAD(+)] to synthesize sn-glycerol 3-phosphate. Second, the mitochondrial outer membrane enzyme glycerol-3-phosphate acyltransferase esterifies an acyl-group to the sn-1 position of sn-glycerol 3-phosphate to form 1-acyl-sn-glycerol 3-phosphate (lysophosphatidic acid or LPA). Third, the enzyme 1-acyl-sn-glycerol-3-phosphate acyltransferase converts LPA into phosphatidic acid (PA or 1,2-diacyl-sn-glycerol 3-phosphate) by esterifying an acyl-group to the sn-2 position of the glycerol backbone. PA is then transferred to the inner mitochondrial membrane to continue cardiolipin synthesis. Fourth, magnesium-dependent phosphatidate cytidylyltransferase catalyzes the conversion of PA into CDP-diacylglycerol. Fifth, CDP-diacylglycerol--glycerol-3-phosphate 3-phosphatidyltransferase synthesizes phosphatidylglycerophosphate (PGP). Sixth, phosphatidylglycerophosphatase and protein-tyrosine phosphatase dephosphorylates PGP to form phosphatidylglycerol (PG). Last, cardiolipin synthase catalyzes the synthesis of cardiolipin by transferring a phosphatidyl group from a second CDP-diacylglycerol to PG. It requires a divalent metal cation cofactor.